One subsystem of Path2Models BMID000000140932, a genome-scale metabolic model of Niastella koreensis (strain DSM 17620 / KACC 11465 / GR20-10): 3 reactions and 5 genes.
The model assigns no subsystems; reactions are grouped by the KEGG pathway of their KEGG reaction, so a group may be only a fragment of its pathway. Arrows are two-way because the pipeline did not curate directions.

1. L-Valine:2-oxoglutarate aminotransferase, EC 2.6.1.42, 2.6.1.6
   3-methyl-2-oxobutanoate + L-glutamate <-> L-valine zwitterion + 2-oxoglutarate  (intracellular)
   Genes: Niako_4696 or Niako_5073 or Niako_5818 or MetaCyc_GHC3_4735_MONOMER or MetaCyc_GHC3_5879_MONOMER

2. L-Isoleucine:2-oxoglutarate aminotransferase, EC 2.6.1.42, 2.6.1.67
   2-oxoglutarate + L-isoleucine zwitterion <-> (S)-3-methyl-2-oxovalerate + L-glutamate  (intracellular)
   Genes: Niako_4696 or Niako_5073 or Niako_5818 or MetaCyc_GHC3_4735_MONOMER or MetaCyc_GHC3_5879_MONOMER

3. L-Leucine:2-oxoglutarate aminotransferase, EC 2.6.1.42, 2.6.1.6, 2.6.1.67
   4-methyl-2-oxopentanoate + L-glutamate <-> L-leucine zwitterion + 2-oxoglutarate  (intracellular)
   Genes: Niako_4696 or Niako_5073 or Niako_5818 or MetaCyc_GHC3_4735_MONOMER or MetaCyc_GHC3_5879_MONOMER

Genes: Niako_4696, Niako_5073, Niako_5818, MetaCyc_GHC3_4735_MONOMER, MetaCyc_GHC3_5879_MONOMER

Subsystem: Glucosinolate biosynthesis